Lipopolysaccharide biosynthesis in Polynucleobacter necessarius subsp. necessarius (strain STIR1)
Subsystem of Path2Models BMID000000140517, a genome-scale metabolic model of Polynucleobacter necessarius subsp. necessarius (strain STIR1). It holds 17 reactions and 15 genes.
The model assigns no subsystems; reactions are grouped by the KEGG pathway of their KEGG reaction, so a group may be only a fragment of its pathway. Arrows are two-way because the pipeline did not curate directions.

1. D-glycero-beta-D-manno-heptose-7-phosphate aldose-ketose-isomerase, EC 5.3.1.28
   sedoheptulose 7-phosphate(2-) ⇌ D-glycero-beta-D-manno-heptose 7-phosphate  (intracellular)
   Genes: Pnec_0031
   KEGG R05645

2. D-glycero-beta-D-manno-heptose 1,7-bisphosphate 7-phosphohydrolase, EC 3.1.3.82
   D-glycero-beta-D-manno-heptose 1,7-bisphosphate + H2O ⇌ D-glycero-beta-D-manno-heptose 1-phosphate + phosphate  (intracellular)
   Genes: Pnec_1569
   KEGG R05647

3. R05146, EC 2.3.1.-
   (KDO)2-(lauroyl)-lipid IVA + holo-[acyl-carrier protein] ⇌ a dodecanoyl-[acp] + (KDO)2-lipid IVA  (intracellular)
   Genes: Pnec_1720 or Pnec_1722
   KEGG R05146

4. CMP-3-deoxy-D-manno-oct-2-ulosonate:(KDO)-lipid IVA 3-deoxy-D-manno-oct-2-ulosonate transferase, EC 2.4.99.13
   H(+) + CMP + (KDO)2-lipid IVA ⇌ (KDO)-lipid IVA + CMP-3-deoxy-D-manno-octulosonate  (intracellular)
   Genes: Pnec_1510
   KEGG R05074, R06285

5. CTP:3-deoxy-D-manno-octulosonate cytidylyltransferase, EC 2.7.7.38
   H(+) + diphosphate(3-) + CMP-3-deoxy-D-manno-octulosonate ⇌ CTP(3-) + 3-deoxy-D-manno-octulosonate  (intracellular)
   Genes: Pnec_0310
   KEGG R03351

6. 3-Deoxy-D-manno-octulosonate-8-phosphate 8-phosphohydrolase, EC 3.1.3.45
   phosphate + 3-deoxy-D-manno-octulosonate ⇌ 8-phosphonato-3-deoxy-D-manno-oct-2-ulosonate(3-) + H2O  (intracellular)
   Genes: Pnec_1613
   KEGG R03350

7. phosphoenolpyruvate:D-arabinose-5-phosphate C-(1-carboxyvinyl)transferase (phosphate-hydrolysing, 2-carboxy-2-oxoethyl-forming), EC 2.5.1.55, 4.1.2.16
   D-arabinose 5-phosphate + H2O + phosphoenolpyruvate ⇌ 8-phosphonato-3-deoxy-D-manno-oct-2-ulosonate(3-) + phosphate  (intracellular)
   Genes: Pnec_0898
   KEGG R03254

8. CMP-3-deoxy-D-manno-oct-2-ulosonate:lipid IVA 3-deoxy-D-manno-oct-2-ulosonate transferase, EC 2.4.99.12
   H(+) + (KDO)-lipid IVA + CMP ⇌ lipid IVA(4-) + CMP-3-deoxy-D-manno-octulosonate  (intracellular)
   Genes: Pnec_1510
   KEGG R04658

9. ATP:2,3,2',3'-tetrakis(3-hydroxytetradecanoyl)-D-glucosaminyl-beta-D-1,6-glucosaminyl-alpha-phosphate 4-O'-phosphotransferase, EC 2.7.1.130
   H(+) + lipid IVA(4-) + ADP ⇌ lipid A disaccharide + ATP  (intracellular)
   Genes: Pnec_0312
   KEGG R04657

10. UDP-2,3-bis(3-hydroxytetradecanoyl)glucosamine:2,3-bis-(3-hydroxytetradecanoyl)-alpha-D-glucosaminyl-1-phosphate 2,3-bis(3-hydroxytetradecanoyl)-glucosaminyltransferase, EC 2.4.1.182
   H(+) + lipid A disaccharide + UDP ⇌ UDP-2,3-bis(3-hydroxytetradecanoyl)-D-glucosamine(2-) + lipid X(2-)  (intracellular)
   Genes: Pnec_0520
   KEGG R04606

11. UDP-2,3-bis[(3R)-3-hydroxymyristoyl]-alpha-D-glucosamine 2,3-bis[(3R)-3-hydroxymyristoyl]-beta-D-glucosaminyl 1-phosphate phosphohydrolase, EC 3.6.1.54
   2 H(+) + lipid X(2-) + UMP(2-) ⇌ UDP-2,3-bis(3-hydroxytetradecanoyl)-D-glucosamine(2-) + H2O  (intracellular)
   Genes: Pnec_0983
   KEGG R04549

12. (3R)-3-hydroxymyristoyl-[acyl-carrier protein]:UDP-3-O-[(3R)-3-hydroxymyristoyl]-alpha-D-glucosamine N-acetyltransferase, EC 2.3.1.191
   UDP-2,3-bis(3-hydroxytetradecanoyl)-D-glucosamine(2-) + holo-[acyl-carrier protein] ⇌ (3R)-3-Hydroxytetradecanoyl-[acyl-carrier protein] + UDP-3-O-[(3R)-3-hydroxytetradecanoyl]-D-glucosamine(1-)  (intracellular)
   Genes: Pnec_0517
   KEGG R04550

13. (R)-3-Hydroxytetradecanoly-[acyl-carrier-protein]:UDP-N-acetyl-glucosamine 3-O-(3-hydroxytetradecanoyl)transferase, EC 2.3.1.129
   UDP-3-O-[(3R)-3-hydroxytetradecanoyl]-N-acetyl-alpha-D-glucosamine + holo-[acyl-carrier protein] ⇌ (3R)-3-Hydroxytetradecanoyl-[acyl-carrier protein] + UDP-N-acetyl-alpha-D-glucosamine(2-)  (intracellular)
   Genes: Pnec_0519
   KEGG R04567

14. UDP-3-O-[(3R)-3-hydroxymyristoyl]-N-acetylglucosamine amidohydrolase, EC 3.5.1.108
   H2O + UDP-3-O-[(3R)-3-hydroxytetradecanoyl]-N-acetyl-alpha-D-glucosamine ⇌ UDP-3-O-[(3R)-3-hydroxytetradecanoyl]-D-glucosamine(1-) + acetate  (intracellular)
   Genes: Pnec_0188
   KEGG R04587

15. ADP-D-glycero-D-manno-heptose 6-epimerase, EC 5.1.3.20
   ADP-D-glycero-D-manno-heptose(2-) ⇌ ADP-L-glycero-beta-D-manno-heptose  (intracellular)
   Genes: Pnec_1303
   KEGG R05176

16. D-glycero-alpha-D-manno-heptose 1,7-bisphosphate 7-phosphohydrolase, EC 3.1.3.83
   H2O + D-glycero-alpha-D-manno-heptose 1,7-bisphosphate ⇌ D-glycero-alpha-D-manno-heptose 1-phosphate + phosphate  (intracellular)
   Genes: Pnec_1569
   KEGG R09771

17. D-glycero-alpha-D-manno-heptose 7-phosphate aldose-ketose-isomerase, EC 5.3.1.28
   sedoheptulose 7-phosphate(2-) ⇌ D-glycero-alpha-D-manno-heptose 7-phosphate  (intracellular)
   Genes: Pnec_0031
   KEGG R09769

Genes: Pnec_0310, Pnec_1613, Pnec_0312, Pnec_0520, Pnec_0031, Pnec_1569, Pnec_1720, Pnec_1722, Pnec_1510, Pnec_1303, Pnec_0983, Pnec_0898, Pnec_0517, Pnec_0188, Pnec_0519